Path2Models BMID000000142437: Pentose phosphate pathway
Organism: Chlamydia trachomatis serovar G (strain G/11222)
15 reactions and 20 genes.
The model assigns no subsystems; reactions are grouped by the KEGG pathway of their KEGG reaction, so a group may be only a fragment of its pathway. Arrows are two-way because the pipeline did not curate directions.

- D-fructofuranose 1,6-bisphosphate(4-) ⇌ D-glyceraldehyde 3-phosphate + glycerone phosphate in the intracellular. D-fructose-1,6-bisphosphate D-glyceraldehyde-3-phosphate-lyase (glycerone-phosphate-forming) (EC 4.1.2.13), encoded by G11222_01100 or MetaCyc_GJU4_226_MONOMER.
- sedoheptulose 7-phosphate(2-) + D-glyceraldehyde 3-phosphate ⇌ D-xylulose 5-phosphate(2-) + D-ribose 5-phosphate in the intracellular. Sedoheptulose-7-phosphate:D-glyceraldehyde-3-phosphate glycolaldehyde transferase (EC 2.2.1.1), encoded by G11222_03995 or MetaCyc_GJU4_798_MONOMER.
- D-ribulose 5-phosphate(2-) ⇌ D-ribose 5-phosphate in the intracellular. D-ribose-5-phosphate aldose-ketose-isomerase (EC 5.3.1.20, 5.3.1.6), encoded by G11222_01090 or MetaCyc_GJU4_224_MONOMER.
- D-xylulose 5-phosphate(2-) ⇌ D-ribulose 5-phosphate(2-) in the intracellular. D-Ribulose-5-phosphate 3-epimerase (EC 5.1.3.1), encoded by G11222_00630 or MetaCyc_GJU4_125_MONOMER.
- CO(2) + D-ribulose 5-phosphate(2-) + NADPH ⇌ 6-phosphonatooxy-D-gluconate + NADP(+) in the intracellular. 6-phospho-D-gluconate:NADP+ 2-oxidoreductase (decarboxylating) (EC 1.1.1.-, 1.1.1.44), encoded by G11222_00330 or MetaCyc_GJU4_67_MONOMER.
- H2O + 6-O-phosphono-D-glucono-1,5-lactone ⇌ H(+) + 6-phosphonatooxy-D-gluconate in the intracellular. 6-Phospho-D-glucono-1,5-lactone lactonohydrolase (EC 3.1.1.31), encoded by G11222_00955 or MetaCyc_GJU4_195_MONOMER.
- H(+) + 6-O-phosphono-D-glucono-1,5-lactone + NADPH ⇌ NADP(+) + beta-D-glucose 6-phosphate(2-) in the intracellular. D-glucose-6-phosphate:NADP+ 1-oxidoreductase (EC 1.1.1.49), encoded by G11222_00950 or MetaCyc_GJU4_194_MONOMER.
- alpha-D-glucose 6-phosphate(2-) ⇌ beta-D-glucose 6-phosphate(2-) in the intracellular. alpha-D-Glucose 6-phosphate ketol-isomerase (EC 5.1.3.15, 5.3.1.9), encoded by G11222_01950.
- H2O + NADP(+) + D-glyceraldehyde 3-phosphate ⇌ 2 H(+) + 3-phospho-D-glycerate + NADPH in the intracellular. D-glyceraldehyde 3-phosphate:NADP+ oxidoreductase (EC 1.2.1.9), encoded by MetaCyc_GJU4_536_MONOMER.
- D-xylulose 5-phosphate(2-) + D-erythrose 4-phosphate(2-) ⇌ D-glyceraldehyde 3-phosphate + beta-D-fructofuranose 6-phosphate(2-) in the intracellular. D-Fructose 6-phosphate:D-glyceraldehyde-3-phosphate glycolaldehyde transferase (EC 2.2.1.1), encoded by G11222_03995 or MetaCyc_GJU4_798_MONOMER.
- D-erythrose 4-phosphate(2-) + beta-D-fructofuranose 6-phosphate(2-) ⇌ sedoheptulose 7-phosphate(2-) + D-glyceraldehyde 3-phosphate in the intracellular. sedoheptulose-7-phosphate:D-glyceraldehyde-3-phosphate glyceronetransferase (EC 2.2.1.2), encoded by G11222_01600 or MetaCyc_GJU4_327_MONOMER.
- H(+) + D-fructofuranose 1,6-bisphosphate(4-) + ADP ⇌ ATP + beta-D-fructofuranose 6-phosphate(2-) in the intracellular. ATP:D-fructose-6-phosphate 1-phosphotransferase (EC 2.7.1.11), encoded by G11222_01050.
- beta-D-fructofuranose 6-phosphate(2-) ⇌ alpha-D-glucose 6-phosphate(2-) in the intracellular. alpha-D-Glucose 6-phosphate ketol-isomerase (EC 5.3.1.9), encoded by G11222_01950 or MetaCyc_GJU4_399_MONOMER.
- H2O + D-fructofuranose 1,6-bisphosphate(4-) ⇌ beta-D-fructofuranose 6-phosphate(2-) + phosphate in the intracellular. D-Fructose-1,6-bisphosphate 1-phosphohydrolase (EC 3.1.3.11), encoded by G11222_01050.
- H(+) + AMP + D-fructofuranose 1,6-bisphosphate(4-) ⇌ ADP + beta-D-fructofuranose 6-phosphate(2-) in the intracellular. ADP:D-fructose-6-phosphate 1-phosphotransferase (EC 2.7.1.146), encoded by G11222_01050.

Genes: G11222_01100, MetaCyc_GJU4_226_MONOMER, G11222_01050, G11222_01950, MetaCyc_GJU4_399_MONOMER, G11222_03995, MetaCyc_GJU4_798_MONOMER, G11222_01090, MetaCyc_GJU4_224_MONOMER, G11222_00630, MetaCyc_GJU4_125_MONOMER, G11222_00330, MetaCyc_GJU4_67_MONOMER, G11222_00955, MetaCyc_GJU4_195_MONOMER, G11222_00950, MetaCyc_GJU4_194_MONOMER, G11222_01600, MetaCyc_GJU4_327_MONOMER, MetaCyc_GJU4_536_MONOMER